AU1 (SystemsBioinformatics/pub-data): map00561
Organism: Lactiplantibacillus plantarum WCFS1
20 reactions and 12 genes.

1. Aminobutyraldehyde dehydrogenase, EC 1.2.1.-, 1.2.1.19, 1.2.1.3
   NAD+ + H2O + 4-Aminobutanal → 2 H+ + 4-Aminobutanoate + NADH  (cytosol)
   Genes: (lp_0047) or (lp_3092)

2. D-Glyceraldehyde dehydrogenase, EC 1.2.1.3
   H2O + NAD+ + D-Glyceraldehyde ⇌ 2 H+ + (R)-Glycerate + NADH  (cytosol)
   Genes: (lp_0047) or (lp_3092)

3. Glycerate kinase, EC 2.7.1.31
   ATP C10H12N5O13P3 + (R)-Glycerate → 3-Phospho-D-glycerate + H+ + ADP C10H12N5O10P2  (cytosol)
   Genes: lp_3266

4. Dihydroxyacetone kinase, EC 2.7.1.29
   Dihydroxyacetone + ATP C10H12N5O13P3 → H+ + ADP C10H12N5O10P2 + Dihydroxyacetone phosphate  (cytosol)
   Genes: (lp_1103) or (lp_0168)

5. Alcohol dehydrogenase (glycerol), EC 1.1.1.21, 1.1.1.72
   D-Glyceraldehyde + H+ + NADH ⇌ NAD+ + Glycerol  (cytosol)
   Genes: lp_2873

6. Alcohol dehydrogenase  glycerol  NADP, EC 1.1.1.2, 1.1.1.21, 1.1.1.372
   NADPH + D-Glyceraldehyde + H+ ⇌ NADP+ + Glycerol  (cytosol)
   Genes: lp_2890

7. Glycerol kinase, EC 2.7.1.30
   Glycerol + ATP C10H12N5O13P3 → Glycerol 3-phosphate + ADP C10H12N5O10P2 + H+  (cytosol)
   Genes: (lp_0370) or (lp_0834)

8. Glycerol-3-phosphate acyltransferase (C16:0), EC 2.3.1.15
   Palmitoyl-ACP (n-C16:0ACP) + Glycerol 3-phosphate → 1-hexadecanoyl-sn-glycerol 3-phosphate + Acyl carrier protein  (cytosol)
   Genes: lp_1628

9. 1-hexadecanoyl-sn-glycerol 3-phosphate O-acyltransferase (n-C16:0), EC 2.3.1.51
   1-hexadecanoyl-sn-glycerol 3-phosphate + Palmitoyl-ACP (n-C16:0ACP) → Acyl carrier protein + 1,2-dihexadecanoyl-sn-glycerol 3-phosphate  (cytosol)
   Genes: lp_2060

10. Glycerol-3-phosphate acyltransferase (C14:0), EC 2.3.1.15
   Glycerol 3-phosphate + Myristoyl-ACP (n-C14:0ACP) → 1-tetradecanoyl-sn-glycerol 3-phosphate + Acyl carrier protein  (cytosol)
   Genes: lp_1628

11. 1-tetradecanoyl-sn-glycerol 3-phosphate O-acyltransferase (n-C14:0), EC 2.3.1.51
   1-tetradecanoyl-sn-glycerol 3-phosphate + Myristoyl-ACP (n-C14:0ACP) → Acyl carrier protein + 1,2-ditetradecanoyl-sn-glycerol 3-phosphate  (cytosol)
   Genes: lp_2060

12. Glycerol-3-phosphate acyltransferase (C12:0), EC 2.3.1.15
   Dodecanoyl-ACP (n-C12:0ACP) + Glycerol 3-phosphate → 1-dodecanoyl-sn-glycerol 3-phosphate + Acyl carrier protein  (cytosol)
   Genes: lp_1628

13. 1-tetradecanoyl-sn-glycerol 3-phosphate O-acyltransferase (n-C12:0), EC 2.3.1.51
   1-dodecanoyl-sn-glycerol 3-phosphate + Dodecanoyl-ACP (n-C12:0ACP) → Acyl carrier protein + 1,2-didodecanoyl-sn-glycerol 3-phosphate  (cytosol)
   Genes: lp_2060

14. Glycerol-3-phosphate acyltransferase (C18:0), EC 2.3.1.15
   Glycerol 3-phosphate + Octadecanoyl-ACP (n-C18:0ACP) → Acyl carrier protein + 1-octadecanoyl-sn-glycerol 3-phosphate  (cytosol)
   Genes: lp_1628

15. 1-octadecanoyl-sn-glycerol 3-phosphate O-acyltransferase (n-C18:0), EC 2.3.1.51
   Octadecanoyl-ACP (n-C18:0ACP) + 1-octadecanoyl-sn-glycerol 3-phosphate → 1,2-dioctadecanoyl-sn-glycerol 3-phosphate + Acyl carrier protein  (cytosol)
   Genes: lp_2060

16. Glycerol-3-phosphate acyltransferase (C18:1), EC 2.3.1.15
   Cis-octadec-11-enoyl-[acyl-carrier protein] (n-C18:1) + Glycerol 3-phosphate → Acyl carrier protein + 1-octadec-11-enoyl-sn-glycerol 3-phosphate  (cytosol)
   Genes: lp_1628

17. 1-octadec-7-enoyl-sn-glycerol 3-phosphate O-acyltransferase (n-C18:1), EC 2.3.1.51
   1-octadec-11-enoyl-sn-glycerol 3-phosphate + Cis-octadec-11-enoyl-[acyl-carrier protein] (n-C18:1) → Acyl carrier protein + 1,2-dioctadec-11-enoyl-sn-glycerol 3-phosphate  (cytosol)
   Genes: lp_2060

18. Glycerol-3-phosphate acyltransferase (C16:1), EC 2.3.1.15
   Glycerol 3-phosphate + Cis-hexadec-9-enoyl-[acyl-carrier protein] (n-C16:1) → Acyl carrier protein + 1-hexadec-9-enoyl-sn-glycerol 3-phosphate  (cytosol)
   Genes: lp_1628

19. 1-hexadec-7-enoyl-sn-glycerol 3-phosphate O-acyltransferase (n-C16:1), EC 2.3.1.51
   1-hexadec-9-enoyl-sn-glycerol 3-phosphate + Cis-hexadec-9-enoyl-[acyl-carrier protein] (n-C16:1) → Acyl carrier protein + 1,2-dihexadec-9-enoyl-sn-glycerol 3-phosphate  (cytosol)
   Genes: lp_2060

20. Arabinose reductase, EC 1.1.1.2, 1.1.1.21
   NADPH + H+ + L-Arabinose → NADP+ + L Arabinitol C5H12O5  (cytosol)
   Genes: lp_3403